Pantothenate and CoA biosynthesis - Sinorhizobium meliloti Rm41
KEGG pathway smi00770
Organism: Sinorhizobium meliloti Rm41 (Prokaryotes > Bacteria > Alphaproteobacteria > Sinorhizobium)
Projected from a reference pathway through KEGG orthologs, so not all of it need apply to this organism.
Class: Metabolism > Metabolism of cofactors and vitamins

Coenzyme A biosynthesis, pantothenate => CoA (module M00120, complete in this genome)
1. Pantothenate => D-4'-Phosphopantothenate. ATP + Pantothenate <=> ADP + D-4'-Phosphopantothenate (R03018, EC 2.7.1.33). Catalysed by type I pantothenate kinase: coaA (BN406_03183).
2. D-4'-Phosphopantothenate => (R)-4'-Phosphopantothenoyl-L-cysteine. CTP + D-4'-Phosphopantothenate + L-Cysteine <=> CMP + Diphosphate + (R)-4'-Phosphopantothenoyl-L-cysteine (R04231, EC 6.3.2.5). Catalysed by phosphopantothenoylcysteine decarboxylase / phosphopantothenate---cysteine ligase: dfp (BN406_03490).
3. (R)-4'-Phosphopantothenoyl-L-cysteine => Pantetheine 4'-phosphate. (R)-4'-Phosphopantothenoyl-L-cysteine <=> Pantetheine 4'-phosphate + CO2 (R03269, EC 4.1.1.36). Catalysed by phosphopantothenoylcysteine decarboxylase / phosphopantothenate---cysteine ligase: dfp.
4. Pantetheine 4'-phosphate <=> Dephospho-CoA. ATP + Pantetheine 4'-phosphate <=> Diphosphate + Dephospho-CoA (R03035, EC 2.7.7.3). Catalysed by pantetheine-phosphate adenylyltransferase: coaD (BN406_01316).
5. Dephospho-CoA => CoA. ATP + Dephospho-CoA <=> ADP + CoA (R00130, EC 2.7.1.24). Catalysed by dephospho-CoA kinase: coaE (BN406_03140).

Pyrimidine degradation, uracil => beta-alanine, thymine => 3-aminoisobutanoate (module M00046, complete in this genome)
1. Uracil <=> 5,6-Dihydrouracil. 5,6-Dihydrouracil + NAD+ <=> Uracil + NADH + H+ (R00977, EC 1.3.1.1). Catalysed by dihydropyrimidine dehydrogenase (NAD+) subunit PreT: BN406_02296; dihydropyrimidine dehydrogenase (NAD+) subunit PreA: BN406_02297.
2. 5,6-Dihydrouracil => 3-Ureidopropionate. 5,6-Dihydrouracil + H2O <=> 3-Ureidopropionate (R02269, EC 3.5.2.2). Catalysed by dihydropyrimidinase: dht (BN406_02303).
3. 3-Ureidopropionate => beta-Alanine. 3-Ureidopropionate + H2O <=> beta-Alanine + CO2 + Ammonia (R00905, EC 3.5.1.6). Catalysed by beta-ureidopropionase / N-carbamoyl-L-amino-acid hydrolase: BN406_02302, BN406_03705, atcC (BN406_04912).
4. New starting compound: Thymine => (R)-5,6-Dihydrothymine. (R)-5,6-Dihydrothymine + NAD+ <=> Thymine + NADH + H+ (R11026, EC 1.3.1.1). Catalysed by dihydropyrimidine dehydrogenase (NAD+) subunit PreT: BN406_02296; dihydropyrimidine dehydrogenase (NAD+) subunit PreA: BN406_02297.
5. (R)-5,6-Dihydrothymine => (R)-3-Ureidoisobutyrate. (R)-5,6-Dihydrothymine + H2O <=> (R)-3-Ureidoisobutyrate (R03055, EC 3.5.2.2). Catalysed by dihydropyrimidinase: dht.
6. (R)-3-Ureidoisobutyrate => (R)-3-Amino-2-methylpropanoate. (R)-3-Ureidoisobutyrate + H2O <=> (R)-3-Amino-2-methylpropanoate + CO2 + Ammonia (R04666, EC 3.5.1.6). Catalysed by beta-ureidopropionase / N-carbamoyl-L-amino-acid hydrolase: BN406_02302, BN406_03705, atcC.

Pantothenate biosynthesis, valine/L-aspartate => pantothenate (module M00119, partly present)
1. L-Valine <=> 3-Methyl-2-oxobutanoic acid. L-Valine + 2-Oxoglutarate <=> 3-Methyl-2-oxobutanoic acid + L-Glutamate (R01214, EC 2.6.1.42). Catalysed by branched-chain amino acid aminotransferase: ilvE2 (BN406_00628), ilvE (BN406_03352).
2. 3-Methyl-2-oxobutanoic acid => 2-Dehydropantoate. 5,10-Methylenetetrahydrofolate + 3-Methyl-2-oxobutanoic acid + H2O <=> Tetrahydrofolate + 2-Dehydropantoate (R01226, EC 2.1.2.11). Catalysed by 3-methyl-2-oxobutanoate hydroxymethyltransferase: panB (BN406_01984), BN406_06057.
3. 2-Dehydropantoate <=> (R)-Pantoate. Reaction R02472. No gene is listed for this step.
4. New starting compound: L-Aspartate => beta-Alanine. Reaction R00489. No gene is listed for this step.
5. (R)-Pantoate + beta-Alanine => Pantothenate. ATP + (R)-Pantoate + beta-Alanine <=> AMP + Diphosphate + Pantothenate (R02473, EC 6.3.2.1). Catalysed by pantoate--beta-alanine ligase: panC (BN406_01985).

Further reactions
- 3-Aminopropanal => beta-Alanine. 3-Aminopropanal + NAD+ + H2O <=> beta-Alanine + NADH + H+ (R00904, EC 1.2.1.3). Catalysed by aldehyde dehydrogenase (NAD+): BN406_02352, BN406_03510, BN406_03712, aldA (BN406_04757), BN406_05853.
- Pantetheine 4'-phosphate <=> Dephospho-CoA. Dephospho-CoA + H2O <=> Pantetheine 4'-phosphate + AMP (R03036, EC 3.6.1.9). Catalysed by nucleoside triphosphate diphosphatase: mazG (BN406_01198).
- CoA + Apo-[acyl-carrier protein] => Acyl-carrier protein + Adenosine 3',5'-bisphosphate. CoA + Apo-[acyl-carrier protein] <=> Adenosine 3',5'-bisphosphate + Acyl-carrier protein (R01625, EC 2.7.8.7). Catalysed by holo-[acyl-carrier protein] synthase: acpS (BN406_00805).
- Pyruvate => (S)-2-Acetolactate. (S)-2-Acetolactate + CO2 <=> 2 Pyruvate (R00226, EC 2.2.1.6). Catalysed by acetolactate synthase I/II/III large subunit: ilvB1 (BN406_00202), ilvI (BN406_01936), ilvG (BN406_02029), BN406_03706, BN406_03874, BN406_04001; acetolactate synthase I/III small subunit: ilvH (BN406_01935).
- (S)-2-Acetolactate => (R)-2,3-Dihydroxy-3-methylbutanoate. (R)-2,3-Dihydroxy-3-methylbutanoate + NADP+ <=> (S)-2-Acetolactate + NADPH + H+ (R04439, EC 1.1.1.86). Catalysed by ketol-acid reductoisomerase: ilvC (BN406_01888).
- (R)-2,3-Dihydroxy-3-methylbutanoate => 3-Methyl-2-oxobutanoic acid. (R)-2,3-Dihydroxy-3-methylbutanoate <=> 3-Methyl-2-oxobutanoic acid + H2O (R04441, EC 4.2.1.9). Catalysed by dihydroxy-acid dehydratase: ilvD (BN406_02684).
- Pantetheine => Pantetheine 4'-phosphate. ATP + Pantetheine <=> ADP + Pantetheine 4'-phosphate (R02971, EC 2.7.1.33). Catalysed by type I pantothenate kinase: coaA.
- N-((R)-Pantothenoyl)-L-cysteine => (R)-4'-Phosphopantothenoyl-L-cysteine. ATP + N-((R)-Pantothenoyl)-L-cysteine <=> ADP + (R)-4'-Phosphopantothenoyl-L-cysteine (R04391, EC 2.7.1.33). Catalysed by type I pantothenate kinase: coaA.

Modules complete in this genome
- Valine/isoleucine biosynthesis, pyruvate => valine / 2-oxobutanoate => isoleucine (M00019)
- Pyrimidine degradation, uracil => beta-alanine, thymine => 3-aminoisobutanoate (M00046)
- Coenzyme A biosynthesis, pantothenate => CoA (M00120)
